One subsystem of 1440772.3 (emmamglass/Bacterial_Pathogens_GENRE_Database), a genome-scale metabolic model of Streptococcus pyogenes STAB901: 16 reactions and 16 genes.
The model file names no subsystems; reactions are grouped by the subsystem or pathway that their identifiers have in BiGG, VMH, KEGG or MetaCyc, so a group may be only a fragment of its pathway.
The model names genes by KEGG entries, such as hol:HORIV_58920. These are probably homologs, not this organism's own genes.

1. D-xylose xylohydrolase, EC 3.2.1.37
   H2O -> beta-D-Xylose  (cytosol)
   Genes: hol:HORIV_58920 or has:Halsa_1071

2. rxn11965, EC 2.7.1.69
   TRHL + Protein N-pros-phosphohistidine <-> Trehalose 6-phosphate + Protein histidine  (cytosol)
   Genes: spyo:STAB901_08680

3. Alpha,Alpha-Trehalose-6-Phosphate Phosphoglucohydrolase, EC 3.2.1.122
   H2O + Trehalose 6-phosphate <-> ALPHA-D-GLUCOSE + 6-O-phosphonato-alpha-D-glucopyranose  (cytosol)
   Genes: spyo:STAB901_08675

4. R06088, EC 3.2.1.20, 3.2.1.26, 3.2.1.48
   H2O + Sucrose <-> ALPHA-D-GLUCOSE + FRUCTOSE  (cytosol)
   Genes: spyo:STAB901_07470 or kpj:N559_3834

5. Isomaltose 6-alpha-D-glucanohydrolase, EC 3.2.1.10
   Brachiose + H2O <-> beta-D-Glucose + ALPHA-D-GLUCOSE  (cytosol)
   Genes: tur:AT726_07565

6. Cellobiose Glucohydrolase, EC 3.2.1.21
   CELB + H2O <-> 2 beta-D-Glucose  (cytosol)
   Genes: noa:BKM31_32915

7. Hexokinase, EC 2.7.1.1, 2.7.1.4
   FRUCTOSE + ATP <-> ADP + H+ + 6-O-phosphonato-beta-D-fructofuranose  (cytosol)
   Genes: spyo:STAB901_07455

8. Protein-N(pai)-phosphohistidine:sugar N(pai)-phosphotransferase, EC 2.7.1.69
   Maltose + Protein N-pros-phosphohistidine <-> maltose-6-phosphate + Protein histidine  (cytosol)
   Genes: spyo:STAB901_08230

9. R06212, EC 2.7.1.69
   Sucrose + Protein N-pros-phosphohistidine <-> 6-Phosphosucrose + Protein histidine  (cytosol)
   Genes: spyo:STAB901_07465

10. Beta-Fructofuranosidase, EC 3.2.1.26
   H2O + 6-Phosphosucrose <-> D-glucose-6-phosphate + D-Fructose  (cytosol)
   Genes: spyo:STAB901_07470 or kpj:N559_3834

11. D-Glucoside glucohydrolase, EC 3.2.1.21
   D-Glucoside + H2O <-> ROH + D-Glucose  (cytosol)
   Genes: noa:BKM31_32915

12. Glycoside Hydrolase Family 77 Protein, Located In Cytosol, EC 2.4.1.25
   Maltose <-> D-Glucose + Amylose  (cytosol)
   Genes: spg:SpyM3_0981

13. 1,4-alpha-D-Glucan:orthophosphate alpha-D-glucosyltransferase, EC 2.4.1.1
   Glucose-1-phosphate + Amylose <-> Starch + Phosphate  (cytosol)
   Genes: spi:MGAS10750_Spy1147 or axl:AXY_17360 or spg:SpyM3_0981

14. 1,4-alpha-D-glucan glucohydrolase, EC 3.2.1.21, 3.2.1.3
   H2O -> beta-D-Glucose  (cytosol)
   Genes: noa:BKM31_32915

15. UDP-glucose:glycogen 4-alpha-D-glucosyltransferase, EC 2.4.1.11, 2.4.1.12, 2.4.1.168
   UDP -> UDP-glucose  (cytosol)
   Genes: dae:Dtox_0787

16. beta-D-Glucose 1-phosphate 1,6-phosphomutase, EC 5.4.2.6
   beta-D-Glucose 1-phosphate <-> beta-D-Glucose 6-phosphate  (cytosol)
   Genes: spat:A0O21_02840

Subsystem: Starch and sucrose metabolism